Phosphatidylcholine Biosynthesis PC(14:1(9Z)/22:0) (SMP0014265, PW015136)

Organism: Homo sapiens
Category: Metabolite Pathway / Metabolic

Steps
1. PS(14:1(9Z)/22:0) => Carbon dioxide + PE(14:1(9Z)/22:0); enzyme: Phosphatidylserine decarboxylase proenzyme (PISD)
2. S-Adenosylmethionine + PE(14:1(9Z)/22:0) => S-Adenosylhomocysteine + PE-NMe(14:1(9Z)/22:0); enzyme: Phosphatidylethanolamine N-methyltransferase (PEMT)
3. PE-NMe(14:1(9Z)/22:0) + S-Adenosylmethionine => S-Adenosylhomocysteine + PE-NMe2(14:1(9Z)/22:0); enzyme: Phosphatidylethanolamine N-methyltransferase (PEMT); EC 2.1.1.71
4. PE-NMe2(14:1(9Z)/22:0) + S-Adenosylmethionine => S-Adenosylhomocysteine + PC(14:1(9Z)/22:0); enzyme: Phosphatidylethanolamine N-methyltransferase (PEMT); EC 2.1.1.71
5. Ethanolamine + Adenosine triphosphate => Adenosine diphosphate + Hydrogen Ion + O-Phosphoethanolamine; enzyme: Choline kinase alpha (CHKA); EC 2.7.1.82
6. Cytidine triphosphate + O-Phosphoethanolamine => CDP-Ethanolamine + Pyrophosphate; enzyme: Ethanolamine-phosphate cytidylyltransferase (PCYT2); EC 2.7.7.14
7. CDP-Ethanolamine + DG(14:1(9Z)/22:0/0:0) => Cytidine monophosphate + PE(14:1(9Z)/22:0); enzyme: Choline/ethanolaminephosphotransferase 1 (CEPT1)
8. Choline + Adenosine triphosphate => Adenosine diphosphate + Phosphorylcholine; enzyme: Choline kinase alpha (CHKA)
9. Cytidine triphosphate + Phosphorylcholine => CDP-Choline + Pyrophosphate; enzyme: Choline-phosphate cytidylyltransferase A (PCYT1A); EC 2.7.7.15
10. CDP-Choline + DG(14:1(9Z)/22:0/0:0) => Cytidine monophosphate + Hydrogen Ion + PC(14:1(9Z)/22:0); enzyme: Choline/ethanolaminephosphotransferase 1 (CEPT1)

Proteins
Phosphatidylethanolamine N-methyltransferase (PEMT, Q9UBM1); Phosphatidylserine decarboxylase proenzyme (PISD, Q9UG56); Ethanolamine-phosphate cytidylyltransferase (PCYT2, Q99447); Choline/ethanolaminephosphotransferase 1 (CEPT1, Q9Y6K0); Choline kinase alpha (CHKA, P35790); Choline-phosphate cytidylyltransferase A (PCYT1A, P49585)

Metabolites
Adenosine diphosphate; Adenosine triphosphate; CDP-Choline; CDP-Ethanolamine; Carbon dioxide; Choline; Cytidine monophosphate; Cytidine triphosphate; DG(14:1(9Z)/22:0/0:0); Ethanolamine; Hydrogen Ion; O-Phosphoethanolamine; PC(14:1(9Z)/22:0); PE(14:1(9Z)/22:0); PE-NMe(14:1(9Z)/22:0); PE-NMe2(14:1(9Z)/22:0); PS(14:1(9Z)/22:0); Phosphorylcholine; Pyrophosphate; S-Adenosylhomocysteine; S-Adenosylmethionine

Description
Phosphatidylcholines (PC) are a class of phospholipids that incorporate a phosphocholine headgroup into a diacylglycerol backbone. They are the most abundant phospholipid in eukaryotic cell membranes and has both structural and signalling roles. In eukaryotes, there exist two phosphatidylcholine biosynthesis pathways: the Kennedy pathway and the methylation pathway. The Kennedy pathway begins with the direct phosphorylation of free choline into phosphocholine followed by conversion into CDP-choline and subsequently phosphatidylcholine. It is the major synthesis route in animals. The methylation pathway involves the 3 successive methylations of phosphatidylethanolamine to form phosphatidylcholine. The first reaction of the Kennedy pathway involves the cytosol-localized enzyme choline/ethanolamine kinase catalyzing the conversion of choline into phosphocholine. Second, choline-phosphate cytidylyltransferase, localized to the endoplasmic reticulum membrane, catalyzes the conversion of phosphocholine to CDP-choline. Last, choline/ethanolaminephosphotransferase catalyzes phosphatidylcholine biosynthesis from CDP-choline. It requires either magnesium or manganese ions as cofactors. A parallel Kennedy pathway forms phosphatidylethanolamine from ethanolamine - the only difference being a different enzyme, ethanolamine-phosphate cytidylyltransferase, catalyzing the second step. Phosphatidylethanolamine is also synthesized from phosphatidylserine in the mitochondrial membrane by phosphatidylserine decarboxylase. Phosphatidylethanolamine funnels into the methylation pathway in which phosphatidylethanolamine N-methyltransferase (PEMT) then catalyzes three sequential N-methylation steps to convert phosphatidylethanolamine to phosphatidylcholine. PEMT uses S-adenosyl-L-methionine as a methyl donor.

References
PMID 19915674, PMID 22791820, PMID 10893425, PMID 24387990, PMID 24387991, PMID 7918629, PMID 9083101, PMID 14702039